Path2Models BMID000000141406: Pantothenate and CoA biosynthesis
Organism: Wolbachia pipientis wMel
21 reactions and 17 genes.
The model assigns no subsystems; reactions are grouped by the KEGG pathway of their KEGG reaction, so a group may be only a fragment of its pathway. Arrows are two-way because the pipeline did not curate directions.

1. ATP:dephospho-CoA 3'-phosphotransferase, EC 2.7.1.24
   H(+) + CoA + ADP <-> ATP + 3'-dephospho-CoA(2-)  (intracellular)
   Genes: WD0185 or MetaCyc_FBGN0037469_MONOMER
   KEGG R00130

2. ATP:pantetheine-4'-phosphate adenylyltransferase, EC 2.7.7.3
   H(+) + ATP + D-pantetheine 4'-phosphate <-> diphosphate(3-) + 3'-dephospho-CoA(2-)  (intracellular)
   Genes: WD0524 or MetaCyc_FBGN0035632_MONOMER
   KEGG R03035

3. Dephospho-CoA nucleotidohydrolase, EC 3.6.1.9
   H2O + 3'-dephospho-CoA(2-) <-> 2 H(+) + AMP + D-pantetheine 4'-phosphate  (intracellular)
   Genes: WD0524
   KEGG R03036

4. N-[(R)-4'-Phosphopantothenoyl]-L-cysteine carboxy-lyase, EC 4.1.1.36
   H(+) + N-[(R)-4-phosphonatopantothenoyl]-L-cysteinate <-> CO(2) + D-pantetheine 4'-phosphate  (intracellular)
   Genes: MetaCyc_FBGN0050290_MONOMER
   KEGG R03269

5. L-aspartate 1-carboxy-lyase (beta-alanine-forming), EC 4.1.1.11, 4.1.1.15
   H(+) + L-aspartate(1-) <-> CO(2) + beta-alanine zwitterion  (intracellular)
   Genes: MetaCyc_FBGN0000153_MONOMER
   KEGG R00489

6. (R)-Pantoate:beta-alanine ligase (AMP-forming), EC 6.3.2.1
   H(+) + diphosphate(3-) + AMP + (R)-pantothenate <-> beta-alanine zwitterion + ATP + (R)-pantoate  (intracellular)
   KEGG R02473

7. N-Carbamoyl-beta-alanine amidohydrolase, EC 3.5.1.6
   2 H(+) + H2O + N-carbamoyl-beta-alaninate <-> CO(2) + beta-alanine zwitterion + NH4(+)  (intracellular)
   Genes: MetaCyc_FBGN0037513_MONOMER
   KEGG R00905

8. pyruvate:pyruvate acetaldehydetransferase (decarboxylating), EC 2.2.1.6, 4.1.3.18
   H(+) + 2 pyruvate <-> CO(2) + 2-acetyllactate  (intracellular)
   KEGG R00006, R00226

9. 2,3-Dihydroxy-3-methylbutanoate:NADP+ oxidoreductase (isomerizing), EC 1.1.1.86
   H(+) + 2-acetyllactate + NADPH <-> NADP(+) + 2,3-dihydroxy-3-methylbutanoate  (intracellular)
   KEGG R03051, R04439

10. 2,3-Dihydroxy-3-methylbutanoate hydro-lyase, EC 4.2.1.9
   2,3-dihydroxy-3-methylbutanoate <-> H2O + 3-methyl-2-oxobutanoate  (intracellular)
   KEGG R01209, R04441

11. L-Valine:2-oxoglutarate aminotransferase, EC 2.6.1.42, 2.6.1.6
   3-methyl-2-oxobutanoate + L-glutamate <-> L-valine zwitterion + 2-oxoglutarate  (intracellular)
   Genes: MetaCyc_FBGN0030482_MONOMER
   KEGG R01214

12. 5,10-Methylenetetrahydrofolate:3-methyl-2-oxobutanoate hydroxymethyltransferase, EC 2.1.2.11
   (6R)-5,10-methylenetetrahydrofolate + H2O + 3-methyl-2-oxobutanoate <-> (6S)-5,6,7,8-tetrahydrofolate + 2-dehydropantoate  (intracellular)
   KEGG R01226

13. (R)-Pantoate:NADP+ 2-oxidoreductase, EC 1.1.1.169
   H(+) + NADPH + 2-dehydropantoate <-> NADP(+) + (R)-pantoate  (intracellular)
   KEGG R02472

14. 5,6-Dihydrouracil:NADP+ oxidoreductase, EC 1.3.1.1, 1.3.1.2
   H(+) + uracil + NADPH <-> NADP(+) + 5,6-dihydrouracil  (intracellular)
   Genes: MetaCyc_FBGN0086450_MONOMER
   KEGG R00978

15. 5,6-Dihydrouracil amidohydrolase, EC 3.5.2.2
   H2O + 5,6-dihydrouracil <-> H(+) + N-carbamoyl-beta-alaninate  (intracellular)
   Genes: MetaCyc_FBGN0023023_MONOMER
   KEGG R02269

16. 5,6-Dihydrouracil:NAD+ oxidoreductase, EC 1.3.1.1
   H(+) + NADH(2-) + uracil <-> 5,6-dihydrouracil + NAD(+)  (intracellular)
   Genes: MetaCyc_FBGN0086450_MONOMER
   KEGG R00977

17. [Acyl-carrier-protein] 4'-pantetheine-phosphohydrolase, EC 3.1.4.14
   H2O + holo-[acyl-carrier protein] <-> apo-[acyl-carrier protein] + D-pantetheine 4'-phosphate  (intracellular)
   KEGG R01623

18. CoA:apo-[acyl-carrier-protein] pantetheinephosphotransferase, EC 2.7.8.-, 2.7.8.7
   CoA + apo-[acyl-carrier protein] <-> adenosine 3',5'-bisphosphate + holo-[acyl-carrier protein]  (intracellular)
   Genes: WD0814 or MetaCyc_FBGN0052099_MONOMER
   KEGG R01625

19. (R)-4'-Phosphopantothenate:L-cysteine ligase, EC 6.3.2.5
   (R)-4'-phosphopantothenate + L-cysteine zwitterion + CTP(3-) <-> H(+) + diphosphate(3-) + CMP + N-[(R)-4-phosphonatopantothenoyl]-L-cysteinate  (intracellular)
   Genes: MetaCyc_MONOMER54L_9383 or MetaCyc_FBGN0011205_MONOMER
   KEGG R04231

20. ATP:pantothenate 4'-phosphotransferase, EC 2.7.1.33
   H(+) + (R)-4'-phosphopantothenate + ADP <-> ATP + (R)-pantothenate  (intracellular)
   Genes: MetaCyc_FBGN0011205_MONOMER
   KEGG R03018

21. (R)-pantetheine amidohydrolase, EC 3.5.1.92
   pantetheine + H2O <-> cysteaminium + (R)-pantothenate  (intracellular)
   Genes: MetaCyc_FBGN0040069_MONOMER or MetaCyc_FBGN0052750_MONOMER or MetaCyc_FBGN0052751_MONOMER
   KEGG R02973

Genes: WD0185, MetaCyc_FBGN0037469_MONOMER, WD0814, MetaCyc_FBGN0052099_MONOMER, WD0524, MetaCyc_FBGN0035632_MONOMER, MetaCyc_FBGN0011205_MONOMER, MetaCyc_MONOMER54L_9383, MetaCyc_FBGN0050290_MONOMER, MetaCyc_FBGN0030482_MONOMER, MetaCyc_FBGN0023023_MONOMER, MetaCyc_FBGN0000153_MONOMER, MetaCyc_FBGN0040069_MONOMER, MetaCyc_FBGN0052750_MONOMER, MetaCyc_FBGN0052751_MONOMER, MetaCyc_FBGN0086450_MONOMER, MetaCyc_FBGN0037513_MONOMER